Lactobacillus plantarum strain TMW 1.1623 (Tjmoutinho/Lactobacillus): Arginine and proline metabolism
Organism: Lactiplantibacillus plantarum
21 reactions and 18 genes.
The model file names no subsystems; reactions are grouped by the subsystem or pathway that their identifiers have in BiGG, VMH, KEGG or MetaCyc, so a group may be only a fragment of its pathway.

- H2O + H+ + Creatinine <-> NH3 + N-Methylhydantoin in the cytosol. Creatinine iminohydrolase (EC 3.5.4.1, 3.5.4.21), encoded by 1590_._472_._peg_._1209.
- NH3 + 2,5-Dioxopentanoate -> H2O + H+ + 1-Pyrroline-4-hydroxy-2-carboxylate in the cytosol. 1-Pyrroline-4-hydroxy-2-carboxylate aminohydrolase (decyclizing) (EC 3.5.4.22), encoded by 1590_._472_._peg_._1207.
- H2O + NADP + gamma-glutamyl-gamma-butyraldehyde -> NADPH + 2 H+ + gamma-Glutamyl-GABA in the cytosol. gamma-glutamyl-gamma aminobutyric acid dehydrogenase (EC 1.2.1.-), encoded by 1590_._472_._peg_._2180.
- 2-Oxoglutarate + N-Acetylornithine <-> L-Glutamate + 2-Acetamido-5-oxopentanoate in the cytosol. N2-Acetyl-L-ornithine:2-oxoglutarate aminotransferase (EC 2.6.1.11), encoded by 1590_._472_._peg_._443.
- ATP + L-Glutamate <-> ADP + L-Glutamyl 5-phosphate in the cytosol. ATP:L-glutamate 5-phosphotransferase (EC 2.7.2.11), encoded by 1590_._472_._peg_._14.
- NADPH + H+ + L-Glutamyl 5-phosphate -> NADP + Phosphate + L-Glutamate5-semialdehyde in the cytosol. L-glutamate-5-semialdehyde:NADP+ 5-oxidoreductase (phosphorylating) (EC 1.2.1.41), encoded by 1590_._472_._peg_._15.
- L-Glutamate5-semialdehyde -> H2O + H+ + 1-Pyrroline-5-carboxylate in the cytosol. L-glutamate 5-semialdehyde dehydratase (spontaneous), no gene assigned.
- NADP + L-Proline <-> NADPH + 2 H+ + 1-Pyrroline-5-carboxylate in the cytosol. L-Proline:NADP+ 5-oxidoreductase (EC 1.5.1.2), encoded by 1590_._472_._peg_._471.
- NAD + L-Proline <-> NADH + 2 H+ + 1-Pyrroline-5-carboxylate in the cytosol. L-Proline:NAD+ 5-oxidoreductase (EC 1.5.1.2), encoded by 1590_._472_._peg_._471.
- Acetyl-CoA + L-Glutamate -> CoA + H+ + N-Acetyl-L-glutamate in the cytosol. Acetyl-CoA:L-glutamate N-acetyltransferase (EC 2.3.1.1), encoded by 1590_._472_._peg_._441.
- L-Glutamate + N-Acetylornithine <-> Ornithine + N-Acetyl-L-glutamate in the cytosol. N2-Acetyl-L-ornithine:L-glutamate N-acetyltransferase (EC 2.3.1.35), encoded by 1590_._472_._peg_._441.
- Ornithine + H+ -> CO2 + Putrescine in the cytosol. L-ornithine carboxy-lyase (putrescine-forming) (EC 4.1.1.17), encoded by 1590_._472_._peg_._1433.
- L-Arginine + GABA <-> Ornithine + 4-Guanidinobutanoate in the cytosol. L-Arginine:4-aminobutanoate amidinotransferase (EC 2.1.4.1), encoded by 1590_._472_._peg_._3009.
- Ornithine + Carbamoylphosphate -> Phosphate + H+ + Citrulline in the cytosol. Carbamoyl-phosphate:L-ornithine carbamoyltransferase (EC 2.1.3.3), encoded by 1590_._472_._peg_._444.
- ATP + N-Acetyl-L-glutamate <-> ADP + n-acetylglutamyl-phosphate in the cytosol. ATP:N-acetyl-L-glutamate 5-phosphotransferase (EC 2.7.2.8), encoded by 1590_._472_._peg_._442 or 1590_._472_._peg_._442.
- NADPH + H+ + n-acetylglutamyl-phosphate -> NADP + Phosphate + 2-Acetamido-5-oxopentanoate in the cytosol. N-acetyl-L-glutamate-5-semialdehyde:NADP+ 5-oxidoreductase (phosphrylating) (EC 1.2.1.38), encoded by 1590_._472_._peg_._440.
- H2O + 4-Guanidinobutanamide -> NH3 + 4-Guanidinobutanoate in the cytosol. 4-Guanidinobutanamide amidohydrolase (EC 3.5.1.4), encoded by 1590_._472_._peg_._367.
- Carbamoylphosphate + N-Acetylornithine -> Phosphate + H+ + N-Acetyl-L-citrulline in the cytosol. carbamoyl-phosphate:N2-acetyl-L-ornithine carbamoyltransferase (EC 2.1.3.9), encoded by 1590_._472_._peg_._2659 or 1590_._472_._peg_._3008 or 1590_._472_._peg_._884.
- H2O + NADP + 4-Aminobutanal -> NADPH + 2 H+ + GABA in the cytosol. 4-Aminobutyraldehyde:NAD+ oxidoreductase (EC 1.2.1.3), encoded by 1590_._472_._peg_._40.
- H2O + NAD + 4-Aminobutanal -> NADH + 2 H+ + GABA in the cytosol. 4-aminobutanal:NAD+ 1-oxidoreductase (EC 1.2.1.-, 1.2.1.19, 1.2.1.3), encoded by 1590_._472_._peg_._40 or 1590_._472_._peg_._2180.
- H2O + NAD + gamma-glutamyl-gamma-butyraldehyde -> NADH + 2 H+ + gamma-Glutamyl-GABA in the cytosol. rxn05126 (EC 1.2.1.-), encoded by 1590_._472_._peg_._2180.